tarmodssss (hongzhonglu/AlphaGEM): Butanoate metabolism
Organism: Saccharomyces cerevisiae S288C
5 reactions and 2 genes.

1. (R,R)-butanediol dehydrogenase, EC 1.1.1.4
   (R,R)-2,3-butanediol + NAD <-> (R)-acetoin + H+ + NADH  (cytosol)
   Genes: P78870

2. acetaldehyde condensation, EC 4.1.1.-, 4.1.1.1, 4.1.1.43, 4.1.1.74
   2 acetaldehyde -> (R)-acetoin  (cytosol)
   Genes: O42873
   Evidence: PMID 12902239

3. (R)-Acetoin:NAD+ oxidoreductase, EC 1.1.1.303
   H+ + NADH + diacetyl -> (R)-acetoin + NAD  (cytosol)
   Genes: P78870
   Note: added after new annotation (PR #142) | rxnDirection curated (PR #227)

4. Probable diacetyl reductase [(R)-acetoin forming] 2 (EC 1.1.1.303)
   NAD [nucleus] + (R)-acetoin [nucleus] <-> H+ [cytosol] + diacetyl [nucleus] + NADH [nucleus]
   Genes: P78870
   Note: added after new annotation (PR #142)

5. Acetoacetate:CoA ligase (AMP-forming), EC 6.2.1.16
   ATP + CoA + acetoacetate -> acetoacetyl-CoA + AMP + diphosphate  (cytosol)
   Note: added after the Biolog update (PR #149); rhea:16117;acetoacetate_C Source